Path2Models BMID000000140602: Tropane, piperidine and pyridine alkaloid biosynthesis
Organism: Burkholderia gladioli (strain BSR3)
4 reactions and 13 genes.
The model assigns no subsystems; reactions are grouped by the KEGG pathway of their KEGG reaction, so a group may be only a fragment of its pathway. Arrows are two-way because the pipeline did not curate directions.

1. L-Phenylalanine:2-oxoglutarate aminotransferase (MNXR32168_i), EC 2.6.1.1, 2.6.1.24, 2.6.1.42, 2.6.1.5, 2.6.1.57, 2.6.1.58, 2.6.1.60, 2.6.1.7, 2.6.1.9
   2-oxoglutarate + L-phenylalanine <-> keto-phenylpyruvate + L-glutamate  (intracellular)
   Genes: bgla_1g28890 or bgla_2g14000 or bgla_1g03770 or bgla_1g16370 or bgla_1g35010 or MetaCyc_GHSQ_102_MONOMER or MetaCyc_GHSQ_1825_MONOMER or MetaCyc_GHSQ_2943_MONOMER or MetaCyc_GHSQ_3429_MONOMER or MetaCyc_GHSQ_5371_MONOMER or MetaCyc_GHSQ_860_MONOMER or MetaCyc_GHSQ_1970_MONOMER
   KEGG R00694

2. L-phenylalanine:pyruvate aminotransferase (MNXR8072_i), EC 2.6.1.58
   pyruvate + L-phenylalanine <-> keto-phenylpyruvate + L-alanine zwitterion  (intracellular)
   Genes: bgla_1g03770 or bgla_1g16370 or bgla_1g28890 or bgla_1g35010 or bgla_2g14000
   KEGG R00692

3. (S)-2-Amino-6-oxohexanoate hydro-lyase (spontaneous) (MNXR317_i), EC 1.4.1.18
   H(+) + H2O + L-1-piperideine-6-carboxylate <-> allysine zwitterion  (intracellular)
   KEGG R02317

4. L-Lysine:NAD+ 6-oxidoreductase (deaminating) (MNXR7284_i), EC 1.4.1.18
   H2O + L-lysinium(1+) + NAD(+) <-> H(+) + NADH(2-) + NH4(+) + allysine zwitterion  (intracellular)
   Genes: MetaCyc_GHSQ_2250_MONOMER
   KEGG R00446